Eutrema_salsugineum_SEED_model (dengxiao01/model_contorl): Reactions with no subsystem
Organism: Eutrema salsugineum
59 reactions and 50 genes.

reaction | equation | compartment | EC | gene rule | PMID
EX_cpd02701_b | S-Adenosyl-4-methylthio-2-oxobutanoate <=> | mitochondria_0 | - | - | -
EX_cpd11416_b | Biomass <=> | cytosol_0 | - | - | -
EX_cpd00205_b | K+ <=> | extracellular_0 | - | - | -
EX_cpd00048_b | Sulfate <=> | extracellular_0 | - | - | -
EX_cpd00001_b | H2O <=> | extracellular_0 | - | - | -
EX_cpd00011_b | CO2 <=> | extracellular_0 | - | - | -
EX_cpd00007_b | O2 <=> | extracellular_0 | - | - | -
EX_cpd00073_b | Urea <=> | extracellular_0 | - | - | -
EX_cpd00067_b | H+ <=> | extracellular_0 | - | - | -
EX_cpd00099_b | Cl- <=> | extracellular_0 | - | - | -
EX_cpd00075_b | Nitrite <=> | extracellular_0 | - | - | -
EX_cpd00209_b | Nitrate <=> | extracellular_0 | - | - | -
EX_cpd00009_b | Phosphate <=> | extracellular_0 | - | - | -
EX_cpd00076_b | Sucrose <=> | extracellular_0 | - | - | -
EX_cpd00013_b | NH3 <=> | extracellular_0 | - | - | -
EX_cpd00204_b | CO <=> | extracellular_0 | - | - | -
EX_cpd11632_b | hn <=> | extracellular_0 | - | - | -
rxn00454_c0: L-Methionine:glyoxylate aminotransferase | Glyoxalate + L-Methionine <=> Glycine + 4-methylthio 2-oxobutyrate | cytosol_0 | 2.6.1.73 | Thhalv10021016m | -
bio1: Plant Leaf Core auto biomass | 30 H2O [cytosol_0] + 30.027 ATP [cytosol_0] + 0.0003 NAD [cytosol_0] + 0.00015 NADH [cytosol_0] + 0.0001 NADPH [cytosol_0] + 0.00013 NADP [cytosol_0] + 0.000136 CoA [cytosol_0] + 0.0001 FAD [cytosol_0] + 0.0001 Pyridoxal phosphate [cytosol_0] + 0.000543 S-Adenosyl-L-methionine [cytosol_0] + 0.13 L-Glutamate [cytosol_0] + 0.0757 Oxaloacetate [cytosol_0] + 0.15 Glycine [cytosol_0] + 0.161 L-Alanine [cytosol_0] + 0.026 GTP [cytosol_0] + 0.096 L-Lysine [cytosol_0] + 0.098 L-Aspartate [cytosol_0] + 0.0001 FMN [cytosol_0] + 0.11 L-Arginine [cytosol_0] + 0.026 CTP [cytosol_0] + 0.071 L-Glutamine [cytosol_0] + 0.1 L-Serine [cytosol_0] + 0.0001 TPP [cytosol_0] + 0.049 L-Methionine [cytosol_0] + 0.027 UTP [cytosol_0] + 0.024 L-Tryptophan [cytosol_0] + 0.074 L-Phenylalanine [cytosol_0] + 0.049 L-Tyrosine [cytosol_0] + 0.13 Glycerol-3-phosphate [cytosol_0] + 0.029 L-Cysteine [cytosol_0] + 0.0001 Tetrahydrofolate [cytosol_0] + 0.21 Cl- [cytosol_0] + 0.0001 BIOT [cytosol_0] + 0.172 L-Leucine [cytosol_0] + 0.03 dATP [cytosol_0] + 0.038 L-Histidine [cytosol_0] + 0.0001 5-10-Methylenetetrahydrofolate [cytosol_0] + 0.096 L-Proline [cytosol_0] + 0.037 L-Malate [cytosol_0] + 0.056 L-Asparagine [cytosol_0] + 0.013 Citrate [cytosol_0] + 0.127 L-Valine [cytosol_0] + 0.039 L-Lactate [cytosol_0] + 0.096 L-Threonine [cytosol_0] + 0.766 UDP-xylose [cytosol_0] + 0.0001 10-Formyltetrahydrofolate [cytosol_0] + 0.307 K+ [cytosol_0] + 0.329 Palmitate [cytosol_0] + 0.026 dGTP [cytosol_0] + 0.083 L-Isoleucine [cytosol_0] + 0.086 cis-Aconitate [cytosol_0] + 0.0001 5-Methyltetrahydrofolate [cytosol_0] + 0.0001 5-10-Methenyltetrahydrofolate [cytosol_0] + 0.026 dCTP [cytosol_0] + 0.03 TTP [cytosol_0] + 0.015 Oleate [cytosol_0] + 0.55 4-Coumarate [cytosol_0] + 0.001 Phosphopantetheine [cytosol_0] + 0.076 Ferulate [cytosol_0] + 0.011 ocdca [cytosol_0] + 0.0001 5-Formyltetrahydrofolate [cytosol_0] + 0.000975 Phytonadiol [stroma_0] + 0.0377 beta-D-Ribofuranose [cytosol_0] + 0.000155 Plastoquinol-9 [cytosol_0] + 1.59 ALPHA-D-GLUCOSE [cytosol_0] + 0.0001 2,3-dimethoxy-5-methyl-6-[(2E,6E,10E,14E,18E,22E,26E,30E)-3,7,11,15,19,23,27,31,35-nonamethylhexatriaconta-2,6,10,14,18,22,26,30,34-nonaen-1-yl]benzene-1,4-diol [cytosol_0] + 0.2271 FRUCTOSE [cytosol_0] => 30 ADP [cytosol_0] + 30 Phosphate [cytosol_0] + 0.218 PPi [cytosol_0] + 0.766 UDP [cytosol_0] + 30 H+ [cytosol_0] + Biomass [cytosol_0] | several | - | - | -
bio2: Plant Leaf auto biomass | 30 H2O [cytosol_0] + 30.027 ATP [cytosol_0] + 0.0003 NAD [cytosol_0] + 0.00015 NADH [cytosol_0] + 0.0001 NADPH [cytosol_0] + 0.00013 NADP [cytosol_0] + 0.000136 CoA [cytosol_0] + 0.0001 FAD [cytosol_0] + 0.0001 Pyridoxal phosphate [cytosol_0] + 0.000543 S-Adenosyl-L-methionine [cytosol_0] + 0.13 L-Glutamate [cytosol_0] + 0.0757 Oxaloacetate [cytosol_0] + 0.15 Glycine [cytosol_0] + 0.161 L-Alanine [cytosol_0] + 0.026 GTP [cytosol_0] + 0.096 L-Lysine [cytosol_0] + 0.098 L-Aspartate [cytosol_0] + 0.0001 FMN [cytosol_0] + 0.11 L-Arginine [cytosol_0] + 0.026 CTP [cytosol_0] + 0.071 L-Glutamine [cytosol_0] + 0.1 L-Serine [cytosol_0] + 0.0001 TPP [cytosol_0] + 0.0066 L-Ascorbate [cytosol_0] + 0.049 L-Methionine [cytosol_0] + 0.027 UTP [cytosol_0] + 0.024 L-Tryptophan [cytosol_0] + 0.074 L-Phenylalanine [cytosol_0] + 0.049 L-Tyrosine [cytosol_0] + 0.13 Glycerol-3-phosphate [cytosol_0] + 0.029 L-Cysteine [cytosol_0] + 0.0001 Tetrahydrofolate [cytosol_0] + 0.21 Cl- [cytosol_0] + 0.0001 BIOT [cytosol_0] + 0.172 L-Leucine [cytosol_0] + 0.03 dATP [cytosol_0] + 0.038 L-Histidine [cytosol_0] + 0.0001 5-10-Methylenetetrahydrofolate [cytosol_0] + 0.096 L-Proline [cytosol_0] + 0.037 L-Malate [cytosol_0] + 0.056 L-Asparagine [cytosol_0] + 0.013 Citrate [cytosol_0] + 0.127 L-Valine [cytosol_0] + 0.039 L-Lactate [cytosol_0] + 0.096 L-Threonine [cytosol_0] + 0.766 UDP-xylose [cytosol_0] + 0.0001 10-Formyltetrahydrofolate [cytosol_0] + 0.307 K+ [cytosol_0] + 0.329 Palmitate [cytosol_0] + 0.026 dGTP [cytosol_0] + 0.083 L-Isoleucine [cytosol_0] + 0.086 cis-Aconitate [cytosol_0] + 0.0001 5-Methyltetrahydrofolate [cytosol_0] + 0.0001 5-10-Methenyltetrahydrofolate [cytosol_0] + 0.026 dCTP [cytosol_0] + 0.03 TTP [cytosol_0] + 0.015 Oleate [cytosol_0] + 0.55 4-Coumarate [cytosol_0] + 0.001 Phosphopantetheine [cytosol_0] + 0.076 Ferulate [cytosol_0] + 0.011 ocdca [cytosol_0] + 0.0026 beta-Carotene [cytosol_0] + 0.00033 Vitamin E [cytosol_0] + 0.0001 5-Formyltetrahydrofolate [cytosol_0] + 0.000975 Phytonadiol [stroma_0] + 0.0377 beta-D-Ribofuranose [cytosol_0] + 0.000155 Plastoquinol-9 [cytosol_0] + 1.59 ALPHA-D-GLUCOSE [cytosol_0] + 0.0001 2,3-dimethoxy-5-methyl-6-[(2E,6E,10E,14E,18E,22E,26E,30E)-3,7,11,15,19,23,27,31,35-nonamethylhexatriaconta-2,6,10,14,18,22,26,30,34-nonaen-1-yl]benzene-1,4-diol [cytosol_0] + 0.2271 FRUCTOSE [cytosol_0] => 30 ADP [cytosol_0] + 30 Phosphate [cytosol_0] + 0.218 PPi [cytosol_0] + 0.766 UDP [cytosol_0] + 30 H+ [cytosol_0] + Biomass [cytosol_0] | several | - | - | -
rxn37695_c0: R15-RXN | Pyruvate + L-Methionine <=> L-Alanine + 4-methylthio 2-oxobutyrate | cytosol_0 | 2.6.1.88 | Thhalv10021016m | -
rxn01399_c0: UDPglucose:pyridoxine 5'-O-beta-D-glucosyltransferase | UDP-glucose + Pyridoxol <=> UDP + 5'-O-beta-D-Glucosylpyridoxine | cytosol_0 | 2.4.1.160 | unknown gene | -
rxn03892_d0: PPTT | Isopentenyldiphosphate + pendp => PPi + H+ + all-trans-Hexaprenyl diphosphate | stroma_0 | 2.5.1.-, 2.5.1.33 | Thhalv10007715m or Thhalv10016708m or Thhalv10018616m | -
rxn03891_d0: trans-hexaprenyltranstransferase | Isopentenyldiphosphate + all-trans-Hexaprenyl diphosphate => PPi + H+ + all-trans-Heptaprenyl diphosphate | stroma_0 | 2.5.1.-, 2.5.1.30 | Thhalv10007715m or Thhalv10016708m or Thhalv10018616m | -
rxn31768_d0: OPPSYN-RXN | Isopentenyldiphosphate + all-trans-Heptaprenyl diphosphate => PPi + H+ + (2E,6E,10E,14E,18E,22E,26E)-3,7,11,15,19,23,27,31-octamethyldotriaconta-2,6,10,14,18,22,26,30-octaen-1-yl diphosphate | stroma_0 | 2.5.1.- | Thhalv10007715m or Thhalv10016708m or Thhalv10018616m | -
rxn37610_d0: (E)-octaprenyl-diphosphate:isopentenyl-diphosphate | Isopentenyldiphosphate + (2E,6E,10E,14E,18E,22E,26E)-3,7,11,15,19,23,27,31-octamethyldotriaconta-2,6,10,14,18,22,26,30-octaen-1-yl diphosphate => PPi + H+ + Solanesyl diphosphate | stroma_0 | 2.5.1.-, 2.5.1.84, 2.5.1.85 | Thhalv10007715m or Thhalv10016708m or Thhalv10018616m | -
rxn14012_d0: (E)-nonaprenyl-diphosphate:isopentenyl-diphosphatenonaprenyltranstransferase | Isopentenyldiphosphate + Solanesyl diphosphate => PPi + H+ + all trans Decaprenyl diphosphate | stroma_0 | 2.5.1.- | Thhalv10007715m or Thhalv10016708m or Thhalv10018616m | -
rxn03892_m0: PPTT | Isopentenyldiphosphate + pendp => PPi + H+ + all-trans-Hexaprenyl diphosphate | mitochondria_0 | 2.5.1.-, 2.5.1.33 | Thhalv10007715m or Thhalv10016708m or Thhalv10018616m | -
rxn03891_m0: trans-hexaprenyltranstransferase | Isopentenyldiphosphate + all-trans-Hexaprenyl diphosphate => PPi + H+ + all-trans-Heptaprenyl diphosphate | mitochondria_0 | 2.5.1.-, 2.5.1.30 | Thhalv10007715m or Thhalv10016708m or Thhalv10018616m | -
rxn31768_m0: OPPSYN-RXN | Isopentenyldiphosphate + all-trans-Heptaprenyl diphosphate => PPi + H+ + (2E,6E,10E,14E,18E,22E,26E)-3,7,11,15,19,23,27,31-octamethyldotriaconta-2,6,10,14,18,22,26,30-octaen-1-yl diphosphate | mitochondria_0 | 2.5.1.- | Thhalv10007715m or Thhalv10016708m or Thhalv10018616m | -
rxn37610_m0: (E)-octaprenyl-diphosphate:isopentenyl-diphosphate | Isopentenyldiphosphate + (2E,6E,10E,14E,18E,22E,26E)-3,7,11,15,19,23,27,31-octamethyldotriaconta-2,6,10,14,18,22,26,30-octaen-1-yl diphosphate => PPi + H+ + Solanesyl diphosphate | mitochondria_0 | 2.5.1.-, 2.5.1.84, 2.5.1.85 | Thhalv10007715m or Thhalv10016708m or Thhalv10018616m | -
rxn14012_m0: (E)-nonaprenyl-diphosphate:isopentenyl-diphosphatenonaprenyltranstransferase | Isopentenyldiphosphate + Solanesyl diphosphate => PPi + H+ + all trans Decaprenyl diphosphate | mitochondria_0 | 2.5.1.- | Thhalv10007715m or Thhalv10016708m or Thhalv10018616m | -
rxn03892_r0: PPTT | Isopentenyldiphosphate + pendp => PPi + H+ + all-trans-Hexaprenyl diphosphate | endoplasmic_Reticulum_0 | 2.5.1.-, 2.5.1.33 | Thhalv10007715m or Thhalv10016708m or Thhalv10018616m | -
rxn03891_r0: trans-hexaprenyltranstransferase | Isopentenyldiphosphate + all-trans-Hexaprenyl diphosphate => PPi + H+ + all-trans-Heptaprenyl diphosphate | endoplasmic_Reticulum_0 | 2.5.1.-, 2.5.1.30 | Thhalv10007715m or Thhalv10016708m or Thhalv10018616m | -
rxn31768_r0: OPPSYN-RXN | Isopentenyldiphosphate + all-trans-Heptaprenyl diphosphate => PPi + H+ + (2E,6E,10E,14E,18E,22E,26E)-3,7,11,15,19,23,27,31-octamethyldotriaconta-2,6,10,14,18,22,26,30-octaen-1-yl diphosphate | endoplasmic_Reticulum_0 | 2.5.1.- | Thhalv10007715m or Thhalv10016708m or Thhalv10018616m | -
rxn37610_r0: (E)-octaprenyl-diphosphate:isopentenyl-diphosphate | Isopentenyldiphosphate + (2E,6E,10E,14E,18E,22E,26E)-3,7,11,15,19,23,27,31-octamethyldotriaconta-2,6,10,14,18,22,26,30-octaen-1-yl diphosphate => PPi + H+ + Solanesyl diphosphate | endoplasmic_Reticulum_0 | 2.5.1.-, 2.5.1.84, 2.5.1.85 | Thhalv10007715m or Thhalv10016708m or Thhalv10018616m | -
rxn14012_r0: (E)-nonaprenyl-diphosphate:isopentenyl-diphosphatenonaprenyltranstransferase | Isopentenyldiphosphate + Solanesyl diphosphate => PPi + H+ + all trans Decaprenyl diphosphate | endoplasmic_Reticulum_0 | 2.5.1.- | Thhalv10007715m or Thhalv10016708m or Thhalv10018616m | -
rxn13149_c0: Hypothetical enzyme | 2 H2O + 2 H+ + 3 Malonyl-CoA => 2 O2 + 2 CoA + 2 CO2 + Pimeloyl-CoA | cytosol_0 | - | unknown gene | -
rxn19246_d0: 15-tetracosenoate-CoA ligase | ATP + CoA + Nervonic acid => PPi + AMP + Nervonoyl-CoA | stroma_0 | 6.2.1.3 | Thhalv10018213m or Thhalv10011292m or Thhalv10024614m or Thhalv10029385m or Thhalv10001739m or Thhalv10023330m or Thhalv10025070m or Thhalv10002409m or Thhalv10001346m or Thhalv10020181m | -
rxn19246_r0: 15-tetracosenoate-CoA ligase | ATP + CoA + Nervonic acid => PPi + AMP + Nervonoyl-CoA | endoplasmic_Reticulum_0 | 6.2.1.3 | Thhalv10018213m or Thhalv10011292m or Thhalv10024614m or Thhalv10029385m or Thhalv10001739m or Thhalv10023330m or Thhalv10025070m or Thhalv10002409m or Thhalv10001346m or Thhalv10020181m | -
rxn19246_x0: 15-tetracosenoate-CoA ligase | ATP + CoA + Nervonic acid => PPi + AMP + Nervonoyl-CoA | peroxisome_0 | 6.2.1.3 | Thhalv10018213m or Thhalv10011292m or Thhalv10024614m or Thhalv10029385m or Thhalv10001739m or Thhalv10023330m or Thhalv10025070m or Thhalv10002409m or Thhalv10001346m or Thhalv10020181m | -
rxn20617_c0: PROLINE MULTIc | ATP + NADPH + L-Glutamate + H+ <=> NADP + ADP + Phosphate + L-Glutamate5-semialdehyde | cytosol_0 | - | Thhalv10016322m or Thhalv10010150m | -
rxn20617_d0: PROLINE MULTIc d0 | ATP + NADPH + L-Glutamate + H+ <=> NADP + ADP + Phosphate + L-Glutamate5-semialdehyde | stroma_0 | - | Thhalv10016322m or Thhalv10010150m | -
rxn22957_d0: 2-(alpha-hydroxyethyl)-TPP:[dihydrolipoyllysine-residue acetyltransferase]-lipoyllysine acetyltransferase | 2-Hydroxyethyl-ThPP + Pyruvate-dehydrogenase-lipoate => TPP + Pyruvate-dehydrogenase-acetylDHlipoyl | stroma_0 | 1.2.4.1 | (Thhalv10023514m or Thhalv10018680m or Thhalv10007846m or Thhalv10007695m) or (Thhalv10007796m or Thhalv10013888m or Thhalv10016731m) | -
rxn22957_m0: 2-(alpha-hydroxyethyl)-TPP:[dihydrolipoyllysine-residue acetyltransferase]-lipoyllysine acetyltransferase | 2-Hydroxyethyl-ThPP + Pyruvate-dehydrogenase-lipoate => TPP + Pyruvate-dehydrogenase-acetylDHlipoyl | mitochondria_0 | 1.2.4.1 | (Thhalv10023514m or Thhalv10018680m or Thhalv10007846m or Thhalv10007695m) or (Thhalv10007796m or Thhalv10013888m or Thhalv10016731m) | -
rxn24131_c0: UDP-glucose:4-aminobenzoate acylglucosyltransferase | UDP-glucose + H+ + ABEE <=> UDP + p-PAPA-Glc | cytosol_0 | - | Thhalv10001440m or Thhalv10007593m or Thhalv10001441m | -
rxn24330_d0: RXN-7614 | ATP + CoA + Succinylbenzoate <=> ADP + Phosphate + Succinylbenzoyl-CoA | stroma_0 | 6.2.1.26 | Thhalv10007264m | -
rxn24330_x0: RXN-7614 | ATP + CoA + Succinylbenzoate <=> ADP + Phosphate + Succinylbenzoyl-CoA | peroxisome_0 | 6.2.1.26 | Thhalv10007264m | -
rxn26754_d0: plastocyanin ferredoxin oxidoreductase light dependent d0 | hn + Oxidized-ferredoxins + Plastocyanin-Reduced => Oxidized-Plastocyanins + Reduced-ferredoxins | stroma_0 | 1.97.1.12 | Thhalv10011033m or Thhalv10011045m or Thhalv10010960m or Thhalv10029178m or Thhalv10008731m or (Thhalv10026332m or Thhalv10002106m) or Thhalv10011835m or Thhalv10005005m or Thhalv10009047m or Thhalv10001663m or (Thhalv10011814m or Thhalv10021715m) or Thhalv10009090m or Thhalv10026195m | -
rxn39245_c0: ATPReduct | ATP + 2 H+ + Red-Thioredoxin => H2O + dATP + Ox-Thioredoxin | cytosol_0 | - | (Thhalv10024430m or Thhalv10027643m) or (Thhalv10021074m or Thhalv10004569m) | -
rxn39246_c0: GTPReduct | GTP + 2 H+ + Red-Thioredoxin => H2O + dGTP + Ox-Thioredoxin | cytosol_0 | - | (Thhalv10024430m or Thhalv10027643m) or (Thhalv10021074m or Thhalv10004569m) | -
rxn39247_c0: CTPReduct | CTP + 2 H+ + Red-Thioredoxin => H2O + dCTP + Ox-Thioredoxin | cytosol_0 | - | (Thhalv10024430m or Thhalv10027643m) or (Thhalv10021074m or Thhalv10004569m) | -
rxn39248_c0: UTPReduct | UTP + 2 H+ + Red-Thioredoxin => H2O + dUTP + Ox-Thioredoxin | cytosol_0 | - | (Thhalv10024430m or Thhalv10027643m) or (Thhalv10021074m or Thhalv10004569m) | -
rxn39251_c0: 5 deoxyribose 1 phosphate isomerase | H+ + 5-Deoxyribose-1-phosphate <=> 5 deoxy D ribulose 1 phosphate | cytosol_0 | - | unknown gene | -
rxn39252_c0: 5 deoxyribulose 1 phosphate aldolase | 5 deoxy D ribulose 1 phosphate <=> 2 H+ + Acetaldehyde + Glycerone-phosphate | cytosol_0 | - | unknown gene | -
rxn24210_c0: RXN-6884 | O2 + 4 H+ + Reduced Ferroproteins => 2 H2O + Oxidized Ferroproteins | cytosol_0 | 1.-.-.- | Thhalv10009342m or Thhalv10022022m or Thhalv10005697m or Thhalv10021013m | -
rxn37784_c0: RXN-6883 | Ubiquinol-8 + Oxidized Ferroproteins <=> 2 H+ + Ubiquinone-8 + Reduced Ferroproteins | cytosol_0 | - | Thhalv10009342m or Thhalv10022022m or Thhalv10005697m or Thhalv10021013m | -
rxn24210_m0: RXN-6884 | O2 + 4 H+ + Reduced Ferroproteins m0 => 2 H2O + Oxidized Ferroproteins m0 | mitochondria_0 | 1.-.-.- | Thhalv10009342m or Thhalv10022022m or Thhalv10005697m or Thhalv10021013m | -
rxn37784_m0: RXN-6883 | Ubiquinol-8 + Oxidized Ferroproteins m0 <=> 2 H+ + Ubiquinone-8 + Reduced Ferroproteins m0 | mitochondria_0 | - | Thhalv10009342m or Thhalv10022022m or Thhalv10005697m or Thhalv10021013m | -